beta-Alanine metabolism in Lactobacillus casei (strain Zhang)
Subsystem of Path2Models BMID000000141192, a genome-scale metabolic model of Lactobacillus casei (strain Zhang). It holds 2 reactions and 1 gene.
The model assigns no subsystems; reactions are grouped by the KEGG pathway of their KEGG reaction, so a group may be only a fragment of its pathway. Arrows are two-way because the pipeline did not curate directions.

1. 3-Oxopropanoate:NAD+ oxidoreductase (decarboxylating, CoA-acetylating), EC 1.2.1.-, 1.2.1.18, 1.2.1.27
   CoA + 3-oxopropanoate + NAD(+) ⇌ NADH(2-) + CO(2) + acetyl-CoA(4-)  (intracellular)
   Genes: LCAZH_0252

2. 3-Oxopropanoate:NADP+ oxidoreductase (decarboxylating, CoA-acetylating), EC 1.2.1.-, 1.2.1.18
   CO(2) + acetyl-CoA(4-) + NADPH ⇌ CoA + 3-oxopropanoate + NADP(+)  (intracellular)
   Genes: LCAZH_0252